AGORA2 Yersinia enterocolitica subsp palearctica YE 150: Glycolysis/gluconeogenesis
Organism: Yersinia enterocolitica subsp palearctica YE 150
35 reactions and 54 genes.

1. 6-phospho-beta-glucosidase (6PHBG), EC 3.2.1.86
   H2O + Salicin 6-phosphate => 2-(Hydroxymethyl)phenol + D-Glucose 6-phosphate  (cytosol)
   Genes: WP_013650551.1 or YE150_RS18730 or WP_014609422.1 or WP_005165272.1 or WP_005158665.1 or WP_005159375.1

2. alpha-D-Glucose 6-phosphate ketol-isomerase (G6PI), EC 5.3.1.9
   D-Glucose 6-phosphate <=> beta-D-glucose 6-phosphate  (cytosol)
   Genes: WP_014609219.1 or YE150_RS07510

3. beta-D-Glucose 6-phosphate ketol-isomerase (G6PI3), EC 5.3.1.9
   beta-D-glucose 6-phosphate <=> D-Fructose 6-phosphate  (cytosol)
   Genes: WP_014609219.1 or YE150_RS07510

4. Phosphofructokinase (PFK), EC 2.7.1.11
   ATP + D-Fructose 6-phosphate => ADP + D-Fructose 1,6-bisphosphate + H+  (cytosol)
   Genes: 1329366.3.2822_22.peg

5. Fructose-Bisphosphate Aldolase (FBA), EC 4.1.2.13
   D-Fructose 1,6-bisphosphate <=> Dihydroxyacetone phosphate + Glyceraldehyde 3-phosphate  (cytosol)
   Genes: 1329366.3.2308_5.peg

6. Triose-Phosphate Isomerase (TPI), EC 5.3.1.1
   Dihydroxyacetone phosphate <=> Glyceraldehyde 3-phosphate  (cytosol)
   Genes: 1329366.3.2819_45.peg

7. Glyceraldehyde-3-Phosphate Dehydrogenase (GAPD), EC 1.2.1.12, 1.2.1.59
   Glyceraldehyde 3-phosphate + NAD+ + phosphate <=> 3-Phospho-D-glyceroyl phosphate + H+ + NADH  (cytosol)

8. Acylphosphatase (ACYP), EC 3.6.1.7
   3-Phospho-D-glyceroyl phosphate + H2O => 3-Phospho-D-glycerate + H+ + phosphate  (cytosol)
   Genes: YE150_RS17875

9. Phosphoglycerate Kinase (PGK), EC 2.7.2.3
   3-Phospho-D-glycerate + ATP <=> 3-Phospho-D-glyceroyl phosphate + ADP  (cytosol)
   Genes: 1329366.3.2309_30.peg

10. Phosphoglycerate Mutase (PGM), EC 5.4.2.1, 5.4.2.11, 5.4.2.12
   D-Glycerate 2-phosphate <=> 3-Phospho-D-glycerate  (cytosol)
   Genes: 1329366.3.1828_33.peg or 1329366.3.3819_33.peg

11. Fructose-Bisphosphatase (FBP), EC 3.1.3.11
   D-Fructose 1,6-bisphosphate + H2O => D-Fructose 6-phosphate + phosphate  (cytosol)
   Genes: 1329366.3.2810_10.peg or 1329366.3.3635_8.peg

12. Glucose-6-Phosphate Isomerase (PGI), EC 5.3.1.9
   D-Glucose 6-phosphate <=> D-Fructose 6-phosphate  (cytosol)
   Genes: 1329366.3.2757_27.peg

13. Phosphoglucomutase (PGMT), EC 5.4.2.2, 5.4.2.5, 5.4.2.8
   D-Glucose 1-phosphate <=> D-Glucose 6-phosphate  (cytosol)
   Genes: YE150_RS11560

14. Salicin 6 phosphate glucohydrolase (6PHBG2), EC 3.2.1.86
   H2O + Salicin 6-phosphate => 2-(Hydroxymethyl)phenol + beta-D-glucose 6-phosphate  (cytosol)
   Genes: YE150_RS19475 or (WP_005165272.1 or WP_005159375.1 or WP_005158665.1 or WP_014609422.1 or WP_013650551.1 or YE150_RS18730) or (YE150_RS18730 or WP_013650551.1 or WP_014609422.1 or WP_005159375.1 or WP_005158665.1 or WP_005165272.1)

15. Arbutin 6-phosphate glucohydrolase (AB6PGH), EC 3.2.1.86
   Arbutin 6-phosphate + H2O => D-Glucose 6-phosphate + Hydroquinone  (cytosol)
   Genes: WP_005165272.1 or WP_005159375.1 or WP_005158665.1 or WP_014609422.1 or WP_013650551.1 or YE150_RS18730

16. Arbutin 6-phosphate glucohydrolase (AB6PGH2), EC 3.2.1.86
   Arbutin 6-phosphate + H2O => beta-D-glucose 6-phosphate + Hydroquinone  (cytosol)
   Genes: YE150_RS19475 or (YE150_RS18730 or WP_013650551.1 or WP_014609422.1 or WP_005158665.1 or WP_005159375.1 or WP_005165272.1) or (WP_014609422.1 or YE150_RS18730 or WP_013650551.1 or WP_005159375.1 or WP_005158665.1 or WP_005165272.1)

17. alcohol dehydrogenase (ethanol) (ALCD2x), EC 1.1.1.1, 1.1.1.71
   Ethanol + NAD+ <=> Acetaldehyde + H+ + NADH  (cytosol)
   Genes: (YE150_RS15040 or WP_005159767.1) or (WP_005159767.1 or YE150_RS15040)

18. Aldehyde Dehydrogenase (Acetaldehyde, NAD) (ALDD2x), EC 1.2.1.3, 1.2.1.5
   Acetaldehyde + H2O + NAD+ => Acetate + 2 H+ + NADH  (cytosol)
   Genes: WP_005162909.1 or WP_005157703.1

19. Acetyl Coenzyme A Synthetase (ACS), EC 6.2.1.1
   Acetate + ATP + CoA => Acetyl-CoA + AMP + Diphosphate  (cytosol)
   Genes: WP_005156732.1 or YE150_RS03945

20. pyruvate dehydrogenase (dihydrolipoamide) reversible (PDHbr), EC 2.3.1.12
   S-Acetyldihydrolipoamide + CoA <=> Acetyl-CoA + dihydrolipoamide  (cytosol)
   Genes: YE150_RS01985

21. pyruvate dehydrogenase (dihydrolipoamide dehydrogenase) (PDHc), EC 1.8.1.4
   dihydrolipoamide + NAD+ => H+ + lipoamide + NADH  (cytosol)
   Genes: YE150_RS07395 or YE150_RS01980 or WP_005158525.1

22. Thiamin diphosphate carboxylase (THMPPC)
   Acetaldehyde + Thiamine diphosphate <=> Hydroxy ethyl Thiamin diphosphate  (cytosol)
   Genes: YE150_RS19645 or YE150_RS19645

23. aldehyde dehydrogenase D glyceraldehyde NAD (ALDD8x)
   D-Glyceraldehyde + H2O + NAD+ => D-glycerate + 2 H+ + NADH  (cytosol)
   Genes: WP_005157703.1 or WP_005162909.1

24. 6-phospho-beta-glucosidase (BGLA1), EC 3.2.1.86
   6-Phospho-beta-D-glucosyl-(1,4)-D-glucose + H2O => D-Glucose 6-phosphate + D-glucose  (cytosol)
   Genes: (WP_005165272.1 or WP_005158665.1 or WP_005159375.1 or WP_014609422.1 or WP_013650551.1 or YE150_RS18730) or (WP_013650551.1 or YE150_RS18730 or WP_014609422.1 or WP_005165272.1 or WP_005159375.1 or WP_005158665.1)

25. aldose 1-epimerase (glucose), reversible (GALM1r), EC 5.1.3.3
   beta D-glucose <=> D-glucose  (cytosol)
   Genes: YE150_RS11820 or YE150_RS11835

26. Hexokinase (D-Glucose:ATP) (HEX1), EC 2.7.1.1, 2.7.1.2
   ATP + D-glucose => ADP + D-Glucose 6-phosphate + H+  (cytosol)
   Genes: YE150_RS19630 or WP_005164830.1

27. Enolase (ENO), EC 4.2.1.11
   D-Glycerate 2-phosphate <=> H2O + Phosphoenolpyruvate  (cytosol)
   Genes: 1329366.3.3980_3.peg

28. Pyruvate Kinase (PYK), EC 2.7.1.40
   ADP + H+ + Phosphoenolpyruvate => ATP + Pyruvate  (cytosol)
   Genes: 1329366.3.1194_36.peg or 1329366.3.837_36.peg

29. phosphoenolpyruvate synthase (PPS), EC 2.7.9.2
   ATP + H2O + Pyruvate => AMP + 2 H+ + Phosphoenolpyruvate + phosphate  (cytosol)
   Genes: WP_005161508.1 or YE150_RS16380

30. fructose-1-phosphate kinase (FRUK), EC 2.7.1.56
   ATP + D-Fructose 1-phosphate => ADP + D-Fructose 1,6-bisphosphate + H+  (cytosol)
   Genes: ((YE150_RS18565 or WP_005161797.1) and unknown gene) or (WP_005158988.1 or YE150_RS11825)

31. Glucose-1-phosphatase, irreversible (G1PPi)
   D-Glucose 1-phosphate + H2O => D-glucose + phosphate  (cytosol)
   Genes: WP_005165045.1

32. glucose-1-phosphate adenylyltransferase (GLGC), EC 2.7.7.27
   ATP + D-Glucose 1-phosphate + H+ => ADP alpha-D-glucoside(2-) + Diphosphate  (cytosol)
   Genes: unknown gene and (WP_005164529.1 or WP_005157485.1 or YE150_RS13440 or YE150_RS05570)

33. ATPD-glucose 6-phosphotransferase (HEXb), EC 2.7.1.1
   ATP + beta D-glucose => ADP + beta-D-glucose 6-phosphate + H+  (cytosol)
   Genes: YE150_RS19630 or WP_005164830.1

34. 3-Phospho-D-erythronate hydro-lyase (PEHL)
   3-Phospho-D-erythronate <=> H2O + Phosphoenol-4-deoxy-3-tetrulosonate  (cytosol)
   Genes: YE150_RS18920 or WP_005159269.1

35. Phosphofructokinase (PFK_2), EC 2.7.1.11
   ATP + D-Tagatose 6-phosphate => ADP + H+ + D-Tagatose 1,6-biphosphate  (cytosol)
   Genes: ((WP_005161797.1 or YE150_RS18565) and unknown gene) or (YE150_RS07190 or WP_005165334.1) or WP_005161332.1 or (WP_005158988.1 or YE150_RS11825)

Genes: WP_013650551.1, YE150_RS18730, WP_014609422.1, WP_005165272.1, WP_005158665.1, WP_005159375.1, YE150_RS19475, WP_005156732.1, YE150_RS03945, YE150_RS17875, YE150_RS15040, WP_005159767.1, WP_005162909.1, WP_005157703.1, 1329366.3.3980_3.peg, 1329366.3.2308_5.peg, 1329366.3.2810_10.peg, 1329366.3.3635_8.peg, YE150_RS18565, WP_005161797.1, WP_005158988.1, YE150_RS11825, WP_005165045.1, WP_014609219.1, YE150_RS07510, YE150_RS11820, YE150_RS11835, WP_005164529.1, WP_005157485.1, YE150_RS13440, YE150_RS05570, YE150_RS19630, WP_005164830.1, YE150_RS01985, YE150_RS07395, YE150_RS01980, WP_005158525.1, YE150_RS18920, WP_005159269.1, 1329366.3.2822_22.peg, YE150_RS07190, WP_005165334.1, WP_005161332.1, 1329366.3.2757_27.peg, 1329366.3.2309_30.peg, 1329366.3.1828_33.peg, 1329366.3.3819_33.peg, YE150_RS11560, WP_005161508.1, YE150_RS16380, 1329366.3.1194_36.peg, 1329366.3.837_36.peg, YE150_RS19645, 1329366.3.2819_45.peg